93061.132 (emmamglass/PATHGENN): Fatty Acid Degradation
Organism: Staphylococcus aureus subsp. aureus NCTC 8325
7 reactions and 13 genes.
The model file names no subsystems; reactions are grouped by the subsystem or pathway that their identifiers have in BiGG, VMH, KEGG or MetaCyc, so a group may be only a fragment of its pathway.
Identifiers like sau:SA0534 are KEGG genes, often of other species, which seem to stand in for this genome's matching genes.

reaction | equation | compartment | EC | gene rule | PMID
rxn31210_c: Acetyl-Coa C-Acyltransferase, Putative / 3-Ketoacyl-Coa Thiolase, Putative | 2 Acetyl-CoA ⇌ CoA + Acetoacetyl-CoA | cytosol | 2.3.1.9 | sau:SA0534 or sax:USA300HOU_0375 | -
rxn27455_c: Long-Chain-3-Hydroxyacyl-Coa Dehydrogenase | (S)-3-Hydroxybutyryl-CoA + NAD ⇌ NADH + H+ + Acetoacetyl-CoA | cytosol | 1.1.1.211, 1.1.1.35 | sac:SACOL0212 | -
rxn05871_c: primary_alcohol:NAD+ oxidoreductase | 1-Alcohol + NAD ⇌ NADH + H+ + RCHO | cytosol | 1.1.1.1, 1.1.1.71 | reh:H16_B1699 or ene:ENT_01630 or sac:SACOL0135 or sah:SaurJH1_0643 | -
rxn15053_c: Aldehyde:NAD+ oxidoreductase | H2O + NAD + RCHO ⇌ Fatty acid + NADH + 2 H+ | cytosol | 1.2.1.3, 1.2.1.5 | sau:SA1924 or sam:MW1861 or sac:SACOL0154 | -
rxn01802_c: Glutaryl-CoA:(acceptor) 2,3-oxidoreductase (decarboxylating) | FAD + H+ + Glutaryl-CoA ⇌ CO2 + Crotonyl-CoA + FADH2 | cytosol | 1.3.99.7 | sas:SAS0209 | -
rxn34630_c: Probable Enoyl-Coa Hydratase/Isomerase | Crotonyl-CoA + H2O ⇌ (S)-3-Hydroxybutyryl-CoA | cytosol | 4.2.1.-, 4.2.1.17, 4.2.1.55 | dex:HWD60_13890 | -
rxn31412_c: Butanoyl-CoA:oxygen 2-oxidoreductase | FAD + Butyryl-CoA ⇌ Crotonyl-CoA + FADH2 | cytosol | 1.3.3.6, 1.3.8.1, 1.3.99.- | csh:Closa_3930 | -